AGORA2 Escherichia coli Jurua 20 10: Benzoate degradation
Organism: Escherichia coli Jurua 20 10
3 reactions and 2 genes.

1. 3-oxoadipyl-CoA thiolase, EC 2.3.1.174
   CoA + 3-Oxoadipyl-CoA → Acetyl-CoA + Succinyl-CoA  (cytosol)

2. 1,2-dihydrodihydroxybenzoate dehydrogenase, EC 1.3.1.25
   cis-1,2-dihydroxycyclohexa-3,5-diene-1-carboxylate + NAD+ → Catechol + CO2 + H+ + NADH  (cytosol)
   Genes: WP_000347652.1

3. benzoylformate carboxy-lyase
   Benzoylformate + H+ ⇌ Benzaldehyde + CO2  (cytosol)
   Genes: ECJURUA2010_RS09880